16bestgem Phytophthora infestans: stearate biosynthesis I (animals and fungi)
Organism: Phytophthora infestans
4 reactions and 35 genes.

1. 3-hydroxystearoyl-dehydratase (RXN-9545)
   (3R)-3-hydroxyoctadecanoyl-CoA → (2E)-octadec-2-enoyl-CoA + H2O  (cytosol)
   Genes: (PITG_08421T0) or (PITG_02607T0) or (PITG_19054T0) or (PITG_13257T0)

2. Palmitate:CoA ligase (AMP-forming) (RXN-9623)
   palmitate + CoA + ATP → palmitoyl-CoA + diphosphate + AMP  (cytosol)
   Genes: (PITG_13682T0) or (PITG_11274T0 and PITG_08744T0) or (PITG_06430T0) or (PITG_01295T0) or (PITG_01988T0 and PITG_11274T0 and PITG_02000T0 and PITG_08744T0) or (PITG_06566T0 and PITG_11656T0 and PITG_06570T0 and PITG_06574T0 and PITG_11655T0) or (PITG_13887T0 and PITG_13888T0 and PITG_12534T0 and PITG_04882T0 and PITG_01839T0 and PITG_13889T0) or (PITG_08744T0) or (PITG_10034T0) or (PITG_06574T0 and PITG_06570T0) or (PITG_11656T0 and PITG_11655T0 and PITG_06566T0) or (PITG_01988T0 and PITG_02000T0) or (PITG_11274T0) or (PITG_14181T0) or (PITG_06627T0)

3. rxn07572 (RXN-9543)
   malonyl-CoA + palmitoyl-CoA + H+ → 3-oxooctadecanoyl-CoA + CO2 + CoA  (cytosol)
   Genes: (PITG_01411T0) or (PITG_16761T0 and PITG_16760T0 and PITG_13178T0 and PITG_13177T0) or (PITG_16761T0 and PITG_16760T0 and PITG_13177T0) or (PITG_13178T0) or (PITG_06910T0)

4. palmitoyl-CoA hydrolase (RXN-9624)
   stearoyl-CoA + H2O → H+ + stearate + CoA  (cytosol)
   Genes: (PITG_07029T0) or (PITG_06481T0) or (PITG_01452T0) or (PITG_00061T0)